Pathway: Metabolic pathways - Abyssalbus ytuae (part 3 of 6)
KEGG pathway fbm01100
Organism: Abyssalbus ytuae (Prokaryotes > Bacteria > Bacteroidota > Abyssalbus)
Genes are placed on KEGG's reference pathway by orthology. The organism may not use every step.

## Tetrahydrofolate biosynthesis, GTP => THF (module M00126, partly present)
3. 2,5-Diaminopyrimidine nucleoside triphosphate <=> 2,5-Diamino-6-(5'-triphosphoryl-3',4'-trihydroxy-2'-oxopentyl)-amino-4-oxopyrimidine (R05048, EC 3.5.4.16). Catalysed by GTP cyclohydrolase IA: folE.
4. 2,5-Diamino-6-(5'-triphosphoryl-3',4'-trihydroxy-2'-oxopentyl)-amino-4-oxopyrimidine <=> 7,8-Dihydroneopterin 3'-triphosphate. 7,8-Dihydroneopterin 3'-triphosphate + H2O <=> 2,5-Diamino-6-(5'-triphosphoryl-3',4'-trihydroxy-2'-oxopentyl)-amino-4-oxopyrimidine (R04639, EC 3.5.4.16). Catalysed by GTP cyclohydrolase IA: folE.
5. 7,8-Dihydroneopterin 3'-triphosphate <=> Dihydroneopterin phosphate. Reaction R04638. No gene is listed for this step.
6. Dihydroneopterin phosphate <=> 7,8-Dihydroneopterin. Reaction R04621. No gene is listed for this step.
  Alternative to steps 5-6: 7,8-Dihydroneopterin 3'-triphosphate <=> 7,8-Dihydroneopterin. 7,8-Dihydroneopterin 3'-triphosphate + 3 H2O <=> 7,8-Dihydroneopterin + 3 Orthophosphate (R04620, EC 3.1.3.1). Catalysed by alkaline phosphatase: MQE35_04910.
7. 7,8-Dihydroneopterin <=> 6-(Hydroxymethyl)-7,8-dihydropterin. 7,8-Dihydroneopterin <=> Glycolaldehyde + 6-(Hydroxymethyl)-7,8-dihydropterin (R03504, EC 4.1.2.25). Catalysed by 7,8-dihydroneopterin aldolase/epimerase/oxygenase: folB (MQE35_08285).
8. 6-(Hydroxymethyl)-7,8-dihydropterin <=> 6-Hydroxymethyl-7,8-dihydropterin diphosphate. Reaction R03503. No gene is listed for this step.
9. From the product of step 7: 6-(Hydroxymethyl)-7,8-dihydropterin <=> Dihydropteroate. 6-(Hydroxymethyl)-7,8-dihydropterin + 4-Aminobenzoate <=> Dihydropteroate + H2O (R03066, EC 2.5.1.15). Catalysed by dihydropteroate synthase: folP (MQE35_12530).
10. From the product of step 8: 6-Hydroxymethyl-7,8-dihydropterin diphosphate <=> Dihydropteroate. 6-Hydroxymethyl-7,8-dihydropterin diphosphate + 4-Aminobenzoate <=> Diphosphate + Dihydropteroate (R03067, EC 2.5.1.15). Catalysed by dihydropteroate synthase: folP.
11. Dihydropteroate <=> Dihydrofolate. ATP + Dihydropteroate + L-Glutamate <=> ADP + Orthophosphate + Dihydrofolate (R02237, EC 6.3.2.12, 6.3.2.17). Catalysed by dihydrofolate synthase / folylpolyglutamate synthase: MQE35_13255.
12. Dihydrofolate <=> Tetrahydrofolate. Tetrahydrofolate + NAD+ <=> Dihydrofolate + NADH + H+ (R00936, EC 1.5.1.3). Catalysed by dihydrofolate reductase: MQE35_06125. Alternatively: Tetrahydrofolate + NADP+ <=> Dihydrofolate + NADPH + H+ (R00939, EC 1.5.1.3). Catalysed by dihydrofolate reductase: MQE35_06125.

## KDO2-lipid A biosynthesis, Raetz pathway, LpxL-LpxM type (module M00060, partly present)
1. UDP-N-acetyl-alpha-D-glucosamine <=> UDP-3-O-(3-hydroxytetradecanoyl)-N-acetylglucosamine. (3R)-3-Hydroxytetradecanoyl-[acyl-carrier protein] + UDP-N-acetyl-alpha-D-glucosamine <=> Acyl-carrier protein + UDP-3-O-(3-hydroxytetradecanoyl)-N-acetylglucosamine (R04567, EC 2.3.1.129). Catalysed by UDP-N-acetylglucosamine acyltransferase: lpxA (MQE35_17585).
2. UDP-3-O-(3-hydroxytetradecanoyl)-N-acetylglucosamine <=> UDP-3-O-(3-hydroxytetradecanoyl)-D-glucosamine. UDP-3-O-(3-hydroxytetradecanoyl)-N-acetylglucosamine + H2O <=> UDP-3-O-(3-hydroxytetradecanoyl)-D-glucosamine + Acetate (R04587, EC 3.5.1.108). Catalysed by UDP-3-O-[3-hydroxymyristoyl] N-acetylglucosamine deacetylase / 3-hydroxyacyl-[acyl-carrier-protein] dehydratase: MQE35_17590.
3. UDP-3-O-(3-hydroxytetradecanoyl)-D-glucosamine <=> UDP-2,3-bis(3-hydroxytetradecanoyl)glucosamine. UDP-3-O-(3-hydroxytetradecanoyl)-D-glucosamine + (3R)-3-Hydroxytetradecanoyl-[acyl-carrier protein] <=> UDP-2,3-bis(3-hydroxytetradecanoyl)glucosamine + Acyl-carrier protein (R04550, EC 2.3.1.191). Catalysed by UDP-3-O-[3-hydroxymyristoyl] glucosamine N-acyltransferase: MQE35_17575, lpxD (MQE35_17595).
4. UDP-2,3-bis(3-hydroxytetradecanoyl)glucosamine <=> Lipid X. UDP-2,3-bis(3-hydroxytetradecanoyl)glucosamine + H2O <=> UMP + Lipid X (R04549, EC 3.6.1.54). Catalysed by UDP-2,3-diacylglucosamine hydrolase: MQE35_08210.
5. UDP-2,3-bis(3-hydroxytetradecanoyl)glucosamine + Lipid X <=> Lipid A disaccharide. UDP-2,3-bis(3-hydroxytetradecanoyl)glucosamine + Lipid X <=> UDP + Lipid A disaccharide (R04606, EC 2.4.1.182). Catalysed by lipid-A-disaccharide synthase: lpxB (MQE35_05355).
6. Lipid A disaccharide <=> 2,3,2'3'-Tetrakis(3-hydroxytetradecanoyl)-D-glucosaminyl-1,6-beta-D-glucosamine 1,4'-bisphosphate. ATP + Lipid A disaccharide <=> ADP + 2,3,2'3'-Tetrakis(3-hydroxytetradecanoyl)-D-glucosaminyl-1,6-beta-D-glucosamine 1,4'-bisphosphate (R04657, EC 2.7.1.130). Catalysed by tetraacyldisaccharide 4'-kinase: lpxK (MQE35_02305).
7. 2,3,2'3'-Tetrakis(3-hydroxytetradecanoyl)-D-glucosaminyl-1,6-beta-D-glucosamine 1,4'-bisphosphate <=> 3-Deoxy-D-manno-octulosonyl-lipid IV(A). 2,3,2'3'-Tetrakis(3-hydroxytetradecanoyl)-D-glucosaminyl-1,6-beta-D-glucosamine 1,4'-bisphosphate + CMP-3-deoxy-D-manno-octulosonate <=> 3-Deoxy-D-manno-octulosonyl-lipid IV(A) + CMP (R04658, EC 2.4.99.12). Catalysed by 3-deoxy-D-manno-octulosonic-acid transferase: MQE35_07075.
8. 3-Deoxy-D-manno-octulosonyl-lipid IV(A) <=> KDO2-lipid IVA. 3-Deoxy-D-manno-octulosonyl-lipid IV(A) + CMP-3-deoxy-D-manno-octulosonate <=> KDO2-lipid IVA + CMP (R05074, EC 2.4.99.13). Catalysed by 3-deoxy-D-manno-octulosonic-acid transferase: MQE35_07075.
9. KDO2-lipid IVA <=> Lauroyl-KDO2-lipid IV(A). Dodecanoyl-[acyl-carrier protein] + KDO2-lipid IVA <=> Lauroyl-KDO2-lipid IV(A) + Acyl-carrier protein (R05146, EC 2.3.1.241). Catalysed by Kdo2-lipid IVA lauroyltransferase/acyltransferase: MQE35_17045.
10. Lauroyl-KDO2-lipid IV(A) <=> KDO2-lipid A. Reaction R05075. No gene is listed for this step.

## Lysine biosynthesis, succinyl-DAP pathway, aspartate => lysine (module M00016, partly present)
1. L-Aspartate <=> 4-Phospho-L-aspartate. Reaction R00480 (MQE35_10530, thrA), as in step 1 of module M00527.
2. 4-Phospho-L-aspartate <=> L-Aspartate 4-semialdehyde. Reaction R02291 (MQE35_08265), as in step 2 of module M00527.
3. L-Aspartate 4-semialdehyde <=> (2S,4S)-4-Hydroxy-2,3,4,5-tetrahydrodipicolinate. Reaction R10147 (dapA), as in step 3 of module M00527.
4. (2S,4S)-4-Hydroxy-2,3,4,5-tetrahydrodipicolinate <=> 2,3,4,5-Tetrahydrodipicolinate. Reaction R04198 (dapB), as in step 4 of module M00527. Alternatively: Reaction R04199 (dapB), as in step 4 of module M00527.
5. 2,3,4,5-Tetrahydrodipicolinate <=> N-Succinyl-2-L-amino-6-oxoheptanedioate. Succinyl-CoA + 2,3,4,5-Tetrahydrodipicolinate + H2O <=> CoA + N-Succinyl-2-L-amino-6-oxoheptanedioate (R04365, EC 2.3.1.117). Catalysed by 2,3,4,5-tetrahydropyridine-2,6-dicarboxylate N-succinyltransferase: MQE35_02940.
6. N-Succinyl-2-L-amino-6-oxoheptanedioate <=> N-Succinyl-LL-2,6-diaminoheptanedioate. N-Succinyl-LL-2,6-diaminoheptanedioate + 2-Oxoglutarate <=> N-Succinyl-2-L-amino-6-oxoheptanedioate + L-Glutamate (R04475, EC 2.6.1.17). Catalysed by acetylornithine/N-succinyldiaminopimelate aminotransferase: MQE35_00215, MQE35_02510.
7. N-Succinyl-LL-2,6-diaminoheptanedioate <=> LL-2,6-Diaminoheptanedioate. Reaction R02734. No gene is listed for this step.
8. LL-2,6-Diaminoheptanedioate <=> meso-2,6-Diaminoheptanedioate. Reaction R02735 (dapF), as in step 6 of module M00527.
9. meso-2,6-Diaminoheptanedioate <=> L-Lysine. Reaction R00451 (lysA), as in step 7 of module M00527.

## Riboflavin biosynthesis, plants and bacteria, GTP => riboflavin/FMN/FAD (module M00125, partly present)
1. GTP <=> 2,5-Diamino-6-(5-phospho-D-ribosylamino)pyrimidin-4(3H)-one. GTP + 4 H2O <=> Formate + 2,5-Diamino-6-(5-phospho-D-ribosylamino)pyrimidin-4(3H)-one + 2 Orthophosphate (R00425, EC 3.5.4.25). Catalysed by GTP cyclohydrolase II: ribA (MQE35_08575); 3,4-dihydroxy 2-butanone 4-phosphate synthase / GTP cyclohydrolase II: ribB (MQE35_00335).
2. 2,5-Diamino-6-(5-phospho-D-ribosylamino)pyrimidin-4(3H)-one <=> 5-Amino-6-(5'-phosphoribosylamino)uracil. 2,5-Diamino-6-(5-phospho-D-ribosylamino)pyrimidin-4(3H)-one + H2O <=> 5-Amino-6-(5'-phosphoribosylamino)uracil + Ammonia (R03459, EC 3.5.4.26). Catalysed by diaminohydroxyphosphoribosylaminopyrimidine deaminase / 5-amino-6-(5-phosphoribosylamino)uracil reductase: ribD (MQE35_18355).
3. 5-Amino-6-(5'-phosphoribosylamino)uracil <=> 5-Amino-6-(5'-phospho-D-ribitylamino)uracil. 5-Amino-6-(5'-phospho-D-ribitylamino)uracil + NADP+ <=> 5-Amino-6-(5'-phosphoribosylamino)uracil + NADPH + H+ (R03458, EC 1.1.1.193). Catalysed by diaminohydroxyphosphoribosylaminopyrimidine deaminase / 5-amino-6-(5-phosphoribosylamino)uracil reductase: ribD.
4. 5-Amino-6-(5'-phospho-D-ribitylamino)uracil <=> 5-Amino-6-(1-D-ribitylamino)uracil. Reaction R07280. No gene is listed for this step.
5. New starting compound: D-Ribulose 5-phosphate <=> L-3,4-Dihydroxybutan-2-one 4-phosphate. D-Ribulose 5-phosphate <=> L-3,4-Dihydroxybutan-2-one 4-phosphate + Formate (R07281, EC 4.1.99.12). Catalysed by 3,4-dihydroxy 2-butanone 4-phosphate synthase / GTP cyclohydrolase II: ribB.
6. 5-Amino-6-(1-D-ribitylamino)uracil + L-3,4-Dihydroxybutan-2-one 4-phosphate <=> 6,7-Dimethyl-8-(D-ribityl)lumazine. 5-Amino-6-(1-D-ribitylamino)uracil + L-3,4-Dihydroxybutan-2-one 4-phosphate <=> 6,7-Dimethyl-8-(D-ribityl)lumazine + 2 H2O + Orthophosphate (R04457, EC 2.5.1.78). Catalysed by 6,7-dimethyl-8-ribityllumazine synthase: ribH (MQE35_14300).
7. 6,7-Dimethyl-8-(D-ribityl)lumazine <=> Riboflavin. 2 6,7-Dimethyl-8-(D-ribityl)lumazine <=> Riboflavin + 5-Amino-6-(1-D-ribitylamino)uracil (R00066, EC 2.5.1.9). Catalysed by riboflavin synthase: MQE35_08325.
8. Riboflavin <=> FMN. ATP + Riboflavin <=> ADP + FMN (R00549, EC 2.7.1.26). Catalysed by riboflavin kinase / FMN adenylyltransferase: MQE35_10645.
9. FMN <=> FAD. ATP + FMN <=> Diphosphate + FAD (R00161, EC 2.7.7.2). Catalysed by riboflavin kinase / FMN adenylyltransferase: MQE35_10645.

## Menaquinone biosynthesis, chorismate (+ polyprenyl-PP) => menaquinol (module M00116, partly present)
1. Chorismate <=> Isochorismate. Reaction R01717. No gene is listed for this step.
2. Isochorismate <=> 2-Succinyl-5-enolpyruvyl-6-hydroxy-3-cyclohexene-1-carboxylate. Isochorismate + 2-Oxoglutarate <=> 2-Succinyl-5-enolpyruvyl-6-hydroxy-3-cyclohexene-1-carboxylate + CO2 (R08165, EC 2.2.1.9). Catalysed by 2-succinyl-5-enolpyruvyl-6-hydroxy-3-cyclohexene-1-carboxylate synthase: MQE35_16410.
3. 2-Succinyl-5-enolpyruvyl-6-hydroxy-3-cyclohexene-1-carboxylate <=> (1R,6R)-6-Hydroxy-2-succinylcyclohexa-2,4-diene-1-carboxylate. Reaction R08166. No gene is listed for this step.
4. (1R,6R)-6-Hydroxy-2-succinylcyclohexa-2,4-diene-1-carboxylate <=> 2-Succinylbenzoate. 2-Succinylbenzoate + H2O <=> (1R,6R)-6-Hydroxy-2-succinylcyclohexa-2,4-diene-1-carboxylate (R04031, EC 4.2.1.113). Catalysed by o-succinylbenzoate synthase: MQE35_16455.
5. 2-Succinylbenzoate <=> 2-Succinylbenzoyl-CoA. ATP + 2-Succinylbenzoate + CoA <=> AMP + Diphosphate + 2-Succinylbenzoyl-CoA (R04030, EC 6.2.1.26). Catalysed by o-succinylbenzoate---CoA ligase: MQE35_16465.
6. 2-Succinylbenzoyl-CoA <=> 1,4-Dihydroxy-2-naphthoyl-CoA. 2-Succinylbenzoyl-CoA <=> 1,4-Dihydroxy-2-naphthoyl-CoA + H2O (R07263, EC 4.1.3.36). Catalysed by naphthoate synthase: MQE35_16440.
7. 1,4-Dihydroxy-2-naphthoyl-CoA <=> 1,4-Dihydroxy-2-naphthoate. 1,4-Dihydroxy-2-naphthoyl-CoA + H2O <=> 1,4-Dihydroxy-2-naphthoate + CoA (R07262, EC 3.1.2.28). Catalysed by 1,4-dihydroxy-2-naphthoyl-CoA hydrolase: MQE35_16400.
8. 1,4-Dihydroxy-2-naphthoate + all-trans-Polyprenyl diphosphate <=> Demethylmenaquinol. all-trans-Polyprenyl diphosphate + 1,4-Dihydroxy-2-naphthoate <=> Demethylmenaquinol + Diphosphate + CO2 (R10757, EC 2.5.1.74). Catalysed by 1,4-dihydroxy-2-naphthoate polyprenyltransferase: menA (MQE35_16445).
9. Demethylmenaquinol <=> Menaquinol. Demethylmenaquinol + S-Adenosyl-L-methionine <=> Menaquinol + S-Adenosyl-L-homocysteine (R09736, EC 2.1.1.163). Catalysed by demethylmenaquinone methyltransferase / 2-methoxy-6-polyprenyl-1,4-benzoquinol methylase: ubiE (MQE35_13695).

## Methionine biosynthesis, aspartate => homoserine => methionine (module M00017, partly present)
1. L-Aspartate <=> 4-Phospho-L-aspartate. Reaction R00480 (MQE35_10530, thrA), as in step 1 of module M00527.
2. 4-Phospho-L-aspartate <=> L-Aspartate 4-semialdehyde. Reaction R02291 (MQE35_08265), as in step 2 of module M00527.
3. L-Aspartate 4-semialdehyde <=> L-Homoserine. Reaction R01773 (thrA), as in step 3 of module M00018. Alternatively: Reaction R01775 (thrA), as in step 3 of module M00018.
4. L-Homoserine <=> O-Succinyl-L-homoserine. Reaction R01777. No gene is listed for this step.
5. O-Succinyl-L-homoserine <=> L-Cystathionine. Reaction R03260. No gene is listed for this step.
6. From the product of step 3: L-Homoserine <=> O-Phospho-L-homoserine. Reaction R01771 (MQE35_16050), as in step 4 of module M00018.
7. O-Phospho-L-homoserine <=> L-Cystathionine. Reaction R13363. No gene is listed for this step.
8. L-Cystathionine <=> L-Homocysteine. Reaction R01286. No gene is listed for this step.
9. L-Homocysteine <=> L-Methionine. 5-Methyltetrahydrofolate + L-Homocysteine <=> Tetrahydrofolate + L-Methionine (R00946, EC 2.1.1.13). Catalysed by 5-methyltetrahydrofolate--homocysteine methyltransferase: metH (MQE35_06010). Alternatively: 5-Methyltetrahydropteroyltri-L-glutamate + L-Homocysteine <=> Tetrahydropteroyltri-L-glutamate + L-Methionine (R04405, EC 2.1.1.14). Catalysed by 5-methyltetrahydropteroyltriglutamate--homocysteine methyltransferase: metE (MQE35_08075).

## NAD biosynthesis, tryptophan => quinolinate => NAD (module M00912, partly present)
1. L-Tryptophan <=> L-Formylkynurenine. L-Tryptophan + Oxygen <=> L-Formylkynurenine (R00678, EC 1.13.11.11). Catalysed by tryptophan 2,3-dioxygenase: MQE35_07520.
2. L-Formylkynurenine <=> L-Kynurenine. Reaction R01959. No gene is listed for this step.
3. L-Kynurenine <=> 3-Hydroxy-L-kynurenine. L-Kynurenine + Oxygen + NADPH + H+ <=> 3-Hydroxy-L-kynurenine + NADP+ + H2O (R01960, EC 1.14.13.9). Catalysed by kynurenine 3-monooxygenase: MQE35_03350.
4. 3-Hydroxy-L-kynurenine <=> 3-Hydroxyanthranilate. 3-Hydroxy-L-kynurenine + H2O <=> 3-Hydroxyanthranilate + L-Alanine (R02668, EC 3.7.1.3). Catalysed by kynureninase: kynU (MQE35_03365).
5. 3-Hydroxyanthranilate <=> 2-Amino-3-carboxymuconate semialdehyde. 3-Hydroxyanthranilate + Oxygen <=> 2-Amino-3-carboxymuconate semialdehyde (R02665, EC 1.13.11.6). Catalysed by 3-hydroxyanthranilate 3,4-dioxygenase: MQE35_07870.
6. 2-Amino-3-carboxymuconate semialdehyde <=> Quinolinate. Quinolinate + H2O <=> 2-Amino-3-carboxymuconate semialdehyde (R04293). Non-enzymatic.
7. Quinolinate <=> Nicotinate D-ribonucleotide. Reaction R03348 (nadC), as in step 3 of module M00115.
8. Nicotinate D-ribonucleotide <=> Deamino-NAD+. Reaction R03005 (MQE35_07795), as in step 4 of module M00115.
9. Deamino-NAD+ <=> NAD+. Reaction R00189 (nadE), as in step 5 of module M00115.

## De novo pyrimidine biosynthesis, glutamine (+ PRPP) => UMP (module M00051, partly present)
1. L-Glutamine <=> Carbamoyl phosphate. 2 ATP + L-Glutamine + HCO3- + H2O <=> 2 ADP + Orthophosphate + L-Glutamate + Carbamoyl phosphate (R00575, EC 6.3.5.5). Catalysed by carbamoyl-phosphate synthase large subunit: carB (MQE35_02755), MQE35_15185; carbamoyl-phosphate synthase small subunit: carA (MQE35_11775).
2. Carbamoyl phosphate <=> N-Carbamoyl-L-aspartate. Carbamoyl phosphate + L-Aspartate <=> Orthophosphate + N-Carbamoyl-L-aspartate (R01397, EC 2.1.3.2). Catalysed by aspartate carbamoyltransferase catalytic subunit: MQE35_15985.
3. N-Carbamoyl-L-aspartate <=> (S)-Dihydroorotate. (S)-Dihydroorotate + H2O <=> N-Carbamoyl-L-aspartate (R01993, EC 3.5.2.3). Catalysed by dihydroorotase: MQE35_11180, MQE35_16690.
4. (S)-Dihydroorotate <=> Orotate. (S)-Dihydroorotate + Quinone <=> Orotate + Hydroquinone (R01868, EC 1.3.5.2). Catalysed by dihydroorotate dehydrogenase: MQE35_01580.
5. Orotate + 5-Phospho-alpha-D-ribose 1-diphosphate <=> Orotidine 5'-phosphate. Orotidine 5'-phosphate + Diphosphate <=> Orotate + 5-Phospho-alpha-D-ribose 1-diphosphate (R01870, EC 2.4.2.10). Catalysed by orotate phosphoribosyltransferase: pyrE (MQE35_14850).
6. Orotidine 5'-phosphate <=> UMP. Orotidine 5'-phosphate <=> UMP + CO2 (R00965, EC 4.1.1.23). Catalysed by orotidine-5'-phosphate decarboxylase: pyrF (MQE35_13600).

## Pimeloyl-ACP biosynthesis, BioC-BioH pathway, malonyl-ACP => pimeloyl-ACP (module M00572, partly present)
1. Malonyl-[acyl-carrier protein] <=> Malonyl-[acp] methyl ester. Reaction R09543. No gene is listed for this step.
2. Malonyl-[acp] methyl ester <=> 3-Ketoglutaryl-[acp] methyl ester. Malonyl-[acp] methyl ester + Malonyl-[acyl-carrier protein] <=> 3-Ketoglutaryl-[acp] methyl ester + CO2 + Acyl-carrier protein (R10115, EC 2.3.1.179). Catalysed by 3-oxoacyl-[acyl-carrier-protein] synthase II: fabF.
3. 3-Ketoglutaryl-[acp] methyl ester <=> 3-Hydroxyglutaryl-[acp] methyl ester. 3-Ketoglutaryl-[acp] methyl ester + NADPH + H+ <=> 3-Hydroxyglutaryl-[acp] methyl ester + NADP+ (R10116, EC 1.1.1.100). Catalysed by 3-oxoacyl-[acyl-carrier protein] reductase: MQE35_01335, MQE35_01345, fabG, MQE35_17705.
4. 3-Hydroxyglutaryl-[acp] methyl ester <=> Enoylglutaryl-[acp] methyl ester. Reaction R10117. No gene is listed for this step.
5. Enoylglutaryl-[acp] methyl ester <=> Glutaryl-[acp] methyl ester. Enoylglutaryl-[acp] methyl ester + NADPH + H+ <=> Glutaryl-[acp] methyl ester + NADP+ (R10118, EC 1.3.1.10). Catalysed by enoyl-[acyl-carrier protein] reductase I: MQE35_18280.
6. Glutaryl-[acp] methyl ester <=> 3-Ketopimeloyl-[acp] methyl ester. Glutaryl-[acp] methyl ester + Malonyl-[acyl-carrier protein] <=> 3-Ketopimeloyl-[acp] methyl ester + CO2 + Acyl-carrier protein (R10119, EC 2.3.1.179). Catalysed by 3-oxoacyl-[acyl-carrier-protein] synthase II: fabF.
7. 3-Ketopimeloyl-[acp] methyl ester <=> 3-Hydroxypimeloyl-[acp] methyl ester. 3-Ketopimeloyl-[acp] methyl ester + NADPH + H+ <=> 3-Hydroxypimeloyl-[acp] methyl ester + NADP+ (R10120, EC 1.1.1.100). Catalysed by 3-oxoacyl-[acyl-carrier protein] reductase: MQE35_01335, MQE35_01345, fabG, MQE35_17705.
8. 3-Hydroxypimeloyl-[acp] methyl ester <=> Enoylpimeloyl-[acp] methyl ester. Reaction R10121. No gene is listed for this step.
9. Enoylpimeloyl-[acp] methyl ester <=> Pimeloyl-[acyl-carrier protein] methyl ester. Enoylpimeloyl-[acp] methyl ester + NADPH + H+ <=> Pimeloyl-[acyl-carrier protein] methyl ester + NADP+ (R10122, EC 1.3.1.10). Catalysed by enoyl-[acyl-carrier protein] reductase I: MQE35_18280.
10. Pimeloyl-[acyl-carrier protein] methyl ester <=> Pimeloyl-[acyl-carrier protein]. Reaction R09725. No gene is listed for this step.

## Arginine biosynthesis, glutamate => acetylcitrulline => arginine (module M00845, partly present)
1. L-Glutamate <=> N-Acetyl-L-glutamate. Reaction R00259. No gene is listed for this step.
2. N-Acetyl-L-glutamate <=> N-Acetyl-L-glutamate 5-phosphate. ATP + N-Acetyl-L-glutamate <=> ADP + N-Acetyl-L-glutamate 5-phosphate (R02649, EC 2.7.2.8). Catalysed by acetylglutamate kinase: argB (MQE35_00230).
3. N-Acetyl-L-glutamate 5-phosphate <=> N-Acetyl-L-glutamate 5-semialdehyde. N-Acetyl-L-glutamate 5-semialdehyde + Orthophosphate + NADP+ <=> N-Acetyl-L-glutamate 5-phosphate + NADPH + H+ (R03443, EC 1.2.1.38). Catalysed by N-acetyl-gamma-glutamyl-phosphate reductase: argC (MQE35_00210).
4. N-Acetyl-L-glutamate 5-semialdehyde <=> N-Acetylornithine. N-Acetylornithine + 2-Oxoglutarate <=> N-Acetyl-L-glutamate 5-semialdehyde + L-Glutamate (R02283, EC 2.6.1.11). Catalysed by acetylornithine/N-succinyldiaminopimelate aminotransferase: MQE35_00215, MQE35_02510.
5. N-Acetylornithine + Carbamoyl phosphate <=> N-Acetyl-L-citrulline. Reaction R07245. No gene is listed for this step.
6. N-Acetyl-L-citrulline <=> L-Citrulline. N-Acetyl-L-citrulline + H2O <=> Acetate + L-Citrulline (R09107, EC 3.5.1.16). Catalysed by acetylornithine deacetylase: MQE35_00235.
7. L-Citrulline + L-Aspartate <=> N-(L-Arginino)succinate. ATP + L-Citrulline + L-Aspartate <=> AMP + Diphosphate + N-(L-Arginino)succinate (R01954, EC 6.3.4.5). Catalysed by argininosuccinate synthase: argG (MQE35_00205).
8. N-(L-Arginino)succinate <=> L-Arginine + Fumarate. N-(L-Arginino)succinate <=> Fumarate + L-Arginine (R01086, EC 4.3.2.1). Catalysed by argininosuccinate lyase: argH (MQE35_00240).

## PreQ1 biosynthesis, GTP => 7-Aminomethyl-7-deazaguanine (module M00988, partly present)
1. GTP <=> Formamidopyrimidine nucleoside triphosphate. Reaction R00428 (folE), as in step 1 of module M00126.
2. Formamidopyrimidine nucleoside triphosphate <=> 2,5-Diaminopyrimidine nucleoside triphosphate. Reaction R05046 (folE), as in step 2 of module M00126.
3. 2,5-Diaminopyrimidine nucleoside triphosphate <=> 2,5-Diamino-6-(5'-triphosphoryl-3',4'-trihydroxy-2'-oxopentyl)-amino-4-oxopyrimidine. Reaction R05048 (folE), as in step 3 of module M00126.
4. 2,5-Diamino-6-(5'-triphosphoryl-3',4'-trihydroxy-2'-oxopentyl)-amino-4-oxopyrimidine <=> 7,8-Dihydroneopterin 3'-triphosphate. Reaction R04639 (folE), as in step 4 of module M00126.
5. 7,8-Dihydroneopterin 3'-triphosphate <=> 6-Carboxy-5,6,7,8-tetrahydropterin. 7,8-Dihydroneopterin 3'-triphosphate + H2O <=> 6-Carboxy-5,6,7,8-tetrahydropterin + Acetaldehyde + Triphosphate (R09959, EC 4.1.2.50). Catalysed by 6-pyruvoyltetrahydropterin/6-carboxytetrahydropterin synthase: MQE35_08205, MQE35_14260.
6. 6-Carboxy-5,6,7,8-tetrahydropterin <=> 7-Carboxy-7-carbaguanine. 6-Carboxy-5,6,7,8-tetrahydropterin <=> 7-Carboxy-7-carbaguanine + Ammonia (R10002, EC 4.3.99.3). Catalysed by 7-carboxy-7-deazaguanine synthase: MQE35_11820.
7. 7-Carboxy-7-carbaguanine <=> 7-Cyano-7-carbaguanine. Reaction R09978. No gene is listed for this step.
8. 7-Cyano-7-carbaguanine <=> 7-Aminomethyl-7-carbaguanine. Reaction R07605. No gene is listed for this step.

## Shikimate pathway, phosphoenolpyruvate + erythrose-4P => chorismate (module M00022, partly present)
1. Phosphoenolpyruvate + D-Erythrose 4-phosphate <=> 2-Dehydro-3-deoxy-D-arabino-heptonate 7-phosphate. Reaction R01826. No gene is listed for this step.
2. 2-Dehydro-3-deoxy-D-arabino-heptonate 7-phosphate <=> 3-Dehydroquinate. 2-Dehydro-3-deoxy-D-arabino-heptonate 7-phosphate <=> 3-Dehydroquinate + Orthophosphate (R03083, EC 4.2.3.4). Catalysed by 3-dehydroquinate synthase: aroB (MQE35_17625).
3. 3-Dehydroquinate <=> 3-Dehydroshikimate. 3-Dehydroquinate <=> 3-Dehydroshikimate + H2O (R03084, EC 4.2.1.10). Catalysed by 3-dehydroquinate dehydratase II: aroQ (MQE35_01700).
4. 3-Dehydroshikimate <=> Shikimate. Reaction R02413. No gene is listed for this step.
5. Shikimate <=> Shikimate 3-phosphate. ATP + Shikimate <=> ADP + Shikimate 3-phosphate (R02412, EC 2.7.1.71). Catalysed by shikimate kinase: MQE35_03140.
6. Shikimate 3-phosphate <=> 5-O-(1-Carboxyvinyl)-3-phosphoshikimate. Phosphoenolpyruvate + Shikimate 3-phosphate <=> Orthophosphate + 5-O-(1-Carboxyvinyl)-3-phosphoshikimate (R03460, EC 2.5.1.19). Catalysed by 3-phosphoshikimate 1-carboxyvinyltransferase: aroA (MQE35_05915).
7. 5-O-(1-Carboxyvinyl)-3-phosphoshikimate <=> Chorismate. 5-O-(1-Carboxyvinyl)-3-phosphoshikimate <=> Chorismate + Orthophosphate (R01714, EC 4.2.3.5). Catalysed by chorismate synthase: aroC (MQE35_17080).

## Pyrimidine deoxyribonucleotide biosynthesis, UDP => dTTP (module M00938, partly present)
1. UDP <=> dUDP. Reaction R02018 (MQE35_09595, MQE35_12965, MQE35_13580, MQE35_09600, MQE35_12960), as in step 7 of module M00053.
2. dUDP <=> dUTP. Reaction R02331 (MQE35_02390), as in step 8 of module M00053.
3. dUTP <=> dUMP. dUTP + H2O <=> dUMP + Diphosphate (R02100, EC 3.6.1.23). Catalysed by dUTP diphosphatase: dut (MQE35_09730).
4. dUMP <=> dTMP. dUMP + 5,10-Methylenetetrahydrofolate <=> Dihydrofolate + dTMP (R02101, EC 2.1.1.45). Catalysed by thymidylate synthase: MQE35_06105.
5. dTMP <=> dTDP. Reaction R02094. No gene is listed for this step.
6. dTDP <=> dTTP. ATP + dTDP <=> ADP + dTTP (R02093, EC 2.7.4.6). Catalysed by nucleoside-diphosphate kinase: MQE35_02390.

## UDP-MurNAc biosynthesis, Fru-6P => UDP-MurNAc (module M00995, partly present)
1. D-Fructose 6-phosphate <=> D-Glucosamine 6-phosphate. L-Glutamine + D-Fructose 6-phosphate <=> L-Glutamate + D-Glucosamine 6-phosphate (R00768, EC 2.6.1.16). Catalysed by glutamine---fructose-6-phosphate transaminase (isomerizing): glmS (MQE35_10715).
2. D-Glucosamine 6-phosphate <=> alpha-D-Glucosamine 1-phosphate. Reaction R02060. No gene is listed for this step.
3. alpha-D-Glucosamine 1-phosphate <=> N-Acetyl-alpha-D-glucosamine 1-phosphate. Acetyl-CoA + alpha-D-Glucosamine 1-phosphate <=> CoA + N-Acetyl-alpha-D-glucosamine 1-phosphate (R05332, EC 2.3.1.157). Catalysed by glucosamine-1-phosphate N-acetyltransferase: MQE35_08615.
4. N-Acetyl-alpha-D-glucosamine 1-phosphate <=> UDP-N-acetyl-alpha-D-glucosamine. Reaction R00416. No gene is listed for this step.
5. UDP-N-acetyl-alpha-D-glucosamine <=> UDP-N-acetyl-3-(1-carboxyvinyl)-D-glucosamine. Phosphoenolpyruvate + UDP-N-acetyl-alpha-D-glucosamine <=> UDP-N-acetyl-3-(1-carboxyvinyl)-D-glucosamine + Orthophosphate (R00660, EC 2.5.1.7). Catalysed by UDP-N-acetylglucosamine 1-carboxyvinyltransferase: murA (MQE35_00705).
6. UDP-N-acetyl-3-(1-carboxyvinyl)-D-glucosamine <=> UDP-N-acetylmuramate. UDP-N-acetylmuramate + NAD+ <=> UDP-N-acetyl-3-(1-carboxyvinyl)-D-glucosamine + NADH + H+ (R03191, EC 1.3.1.98). Catalysed by UDP-N-acetylmuramate dehydrogenase: murB (MQE35_14785). Alternatively: UDP-N-acetylmuramate + NADP+ <=> UDP-N-acetyl-3-(1-carboxyvinyl)-D-glucosamine + NADPH + H+ (R03192, EC 1.3.1.98). Catalysed by UDP-N-acetylmuramate dehydrogenase: murB.

## Methylcitrate cycle (module M00982, partly present)
1. Oxaloacetate + Propanoyl-CoA <=> 2-Methylcitrate. Reaction R00931. No gene is listed for this step.
2. 2-Methylcitrate <=> 2-Methyl-trans-aconitate. Reaction R11263. No gene is listed for this step.
3. 2-Methyl-trans-aconitate <=> (Z)-But-2-ene-1,2,3-tricarboxylate. Reaction R11264. No gene is listed for this step.
4. (Z)-But-2-ene-1,2,3-tricarboxylate <=> (2S,3R)-3-Hydroxybutane-1,2,3-tricarboxylate. (2S,3R)-3-Hydroxybutane-1,2,3-tricarboxylate <=> (Z)-But-2-ene-1,2,3-tricarboxylate + H2O (R04425, EC 4.2.1.99). Catalysed by aconitate hydratase A / 2-methylisocitrate dehydratase: MQE35_03195.
5. (2S,3R)-3-Hydroxybutane-1,2,3-tricarboxylate <=> Succinate. (2S,3R)-3-Hydroxybutane-1,2,3-tricarboxylate <=> Pyruvate + Succinate (R00409, EC 4.1.3.30). Catalysed by isocitrate/methylisocitrate lyase: aceA.
6. Succinate <=> Fumarate. Reaction R02164 (MQE35_09145, MQE35_09135, MQE35_09150), as in step 8 of module M00009.
7. Fumarate <=> (S)-Malate. Reaction R01082 (fumC), as in step 9 of module M00009.
8. (S)-Malate <=> Oxaloacetate. Reaction R00342 (mdh), as in step 10 of module M00009.

## Glucuronate degradation, glucuronate => pyruvate + glyceraldehyde-3P (module M00061, partly present)
1. D-Glucuronate <=> D-Fructuronate (R01482, EC 5.3.1.12). Catalysed by glucuronate isomerase: uxaC.
2. D-Fructuronate <=> D-Mannonate. Reaction R02454. No gene is listed for this step.
3. D-Mannonate <=> 2-Dehydro-3-deoxy-D-gluconate. D-Mannonate <=> 2-Dehydro-3-deoxy-D-gluconate + H2O (R05606, EC 4.2.1.8). Catalysed by mannonate dehydratase: uxuA (MQE35_00575), uxuA (MQE35_03710), uxuA (MQE35_07325).
4. 2-Dehydro-3-deoxy-D-gluconate <=> 2-Dehydro-3-deoxy-6-phospho-D-gluconate. Reaction R01541 (MQE35_00515, MQE35_03635, MQE35_07300), as in step 4 of module M00631.
5. 2-Dehydro-3-deoxy-6-phospho-D-gluconate <=> Pyruvate + D-Glyceraldehyde 3-phosphate. Reaction R05605 (MQE35_00510, MQE35_03630, MQE35_07295), as in step 5 of module M00631.

## Tyrosine degradation, tyrosine => homogentisate (module M00044, partly present)
1. L-Tyrosine <=> 3-(4-Hydroxyphenyl)pyruvate. L-Tyrosine + 2-Oxoglutarate <=> 3-(4-Hydroxyphenyl)pyruvate + L-Glutamate (R00734, EC 2.6.1.1, 2.6.1.9). Catalysed by aspartate aminotransferase: MQE35_03585, MQE35_14790; histidinol-phosphate aminotransferase: hisC.
2. 3-(4-Hydroxyphenyl)pyruvate <=> Homogentisate. 3-(4-Hydroxyphenyl)pyruvate + Oxygen <=> Homogentisate + CO2 (R02521, EC 1.13.11.27). Catalysed by 4-hydroxyphenylpyruvate dioxygenase: hppD (MQE35_02430).
3. Homogentisate <=> 4-Maleylacetoacetate. Homogentisate + Oxygen <=> 4-Maleylacetoacetate (R02519, EC 1.13.11.5). Catalysed by homogentisate 1,2-dioxygenase: MQE35_02425.
4. 4-Maleylacetoacetate <=> 4-Fumarylacetoacetate. Reaction R03181. No gene is listed for this step.
5. 4-Fumarylacetoacetate <=> Acetoacetate + Fumarate. Acetoacetate + Fumarate <=> 4-Fumarylacetoacetate + H2O (R01364, EC 3.7.1.2). Catalysed by fumarylacetoacetase: fahA (MQE35_02435), fahA (MQE35_18065).

## C5 isoprenoid biosynthesis, mevalonate pathway (module M00095, partly present)
1. Acetyl-CoA <=> Acetoacetyl-CoA. 2 Acetyl-CoA <=> CoA + Acetoacetyl-CoA (R00238, EC 2.3.1.16, 2.3.1.9). Catalysed by acetyl-CoA C-acetyltransferase: MQE35_01430; acetyl-CoA acyltransferase: MQE35_00635.
2. Acetoacetyl-CoA + Acetyl-CoA <=> (S)-3-Hydroxy-3-methylglutaryl-CoA. Reaction R01978. No gene is listed for this step.
3. (S)-3-Hydroxy-3-methylglutaryl-CoA <=> (R)-Mevalonate. Reaction R02082. No gene is listed for this step.
4. (R)-Mevalonate <=> (R)-5-Phosphomevalonate. ATP + (R)-Mevalonate <=> ADP + (R)-5-Phosphomevalonate (R02245, EC 2.7.1.36). Catalysed by mevalonate kinase: MQE35_05680.
5. (R)-5-Phosphomevalonate <=> (R)-5-Diphosphomevalonate. Reaction R03245. No gene is listed for this step.
6. (R)-5-Diphosphomevalonate <=> Isopentenyl diphosphate. ATP + (R)-5-Diphosphomevalonate <=> ADP + Orthophosphate + Isopentenyl diphosphate + CO2 (R01121, EC 4.1.1.33). Catalysed by diphosphomevalonate decarboxylase: mvaD (MQE35_05690).
7. Isopentenyl diphosphate <=> Dimethylallyl diphosphate (R01123, EC 5.3.3.2). Catalysed by isopentenyl-diphosphate Delta-isomerase: idi (MQE35_14255).

## Phenylalanine biosynthesis, chorismate => phenylpyruvate => phenylalanine (module M00024, partly present)
1. Chorismate <=> Prephenate (R01715, EC 5.4.99.5). Catalysed by chorismate mutase: MQE35_05955.
2. Prephenate <=> Phenylpyruvate. Prephenate <=> Phenylpyruvate + H2O + CO2 (R01373, EC 4.2.1.51). Catalysed by prephenate dehydratase: MQE35_05970.
3. Phenylpyruvate <=> L-Phenylalanine. L-Phenylalanine + 2-Oxoglutarate <=> Phenylpyruvate + L-Glutamate (R00694, EC 2.6.1.1, 2.6.1.9). Catalysed by aspartate aminotransferase: MQE35_03585, MQE35_14790; histidinol-phosphate aminotransferase: hisC.
